One subsystem of iCTH659 (maranasgroup/iCTH669), a genome-scale metabolic model of an organism or community that the file does not name: 4 reactions and 19 genes.
The model file names no subsystems; reactions are grouped by the subsystem or pathway that their identifiers have in BiGG, VMH, KEGG or MetaCyc, so a group may be only a fragment of its pathway.

1. Glutamate dehydrogenase (NADP), EC 1.4.1.3, 1.4.1.4
   L Glutamate c + H2O_c + NADP_c <=> 2 Oxoglutarate c + H plus c + NADPH_c + NH3_c  (cytosol)
   Genes: GenBank_Glu/Leu/Phe/Val_dehydrogenase_Clo1313_1847
   Rhea 15133, 15134, 15135, 15136; KEGG R00248; MetaNetX MNXR32818

2. Glutamine synthetase, EC 6.3.1.2
   ATP_c + L Glutamate c + NH3_c => ADP_c + L Glutamine c + H plus c + Phosphate_c  (cytosol)
   Genes: GenBank_glutamine_synthetase_catalytic_region_Clo1313_1357 or GenBank_glutamine_synthetase,_type_I_Clo1313_2031 or GenBank_glutamine_synthetase_catalytic_region_Clo1313_2038 or GenBank_glutamine_synthetase_catalytic_region_Clo1313_2303
   Rhea 16169, 16170, 16171, 16172; KEGG R00253; MetaNetX MNXR32767

3. Glutamyl-tRNA(Gln) amidotransferase, EC 6.3.5.7
   ATP_c + L Glutamine c + glutrnagln_c + H2O_c => ADP_c + Gln tRNAGln c + L Glutamate c + H plus c + Phosphate_c  (cytosol)
   Genes: GenBank_glutamyl__tRNAGln_amidotransferase,_A_subunit_Clo1313_1182 or GenBank_glutamyl__tRNAGln_amidotransferase,_A_subunit_Clo1313_2305 or GenBank_glutamyl__tRNAGln_amidotransferase,_B_subunit_Clo1313_1183 or GenBank_glutamyl__tRNAGln_amidotransferase,_B_subunit_Clo1313_2304
   Rhea 17521, 17522, 17523, 17524; KEGG R03905; MetaNetX MNXR59559

4. Glutaminase, EC 1.4.1.13, 1.4.1.14, 1.4.7.1, 2.6.1.123, 3.5.1.2, 3.5.1.38, 4.3.2.10, 4.3.3.6, 6.3.4.2, 6.3.5.2, 6.3.5.4, 6.3.5.5, 6.3.5.13
   L Glutamine c + H2O_c => L Glutamate c + NH3_c  (cytosol)
   Genes: GenBank_imidazole_glycerol_phosphate_synthase,_glutamine_amidotransferase_subunit_Clo1313_0427 or GenBank_imidazoleglycerol_phosphate_synthase,_cyclase_subunit_Clo1313_0429 or Clo1313_1849 or GenBank_CTP_synthase_Clo1313_2597 or GenBank_GMP_synthase,_large_subunit_Clo1313_1846 or GenBank_asparagine_synthase_glutamine__hydrolyzing_Clo1313_1681 or GenBank_carbamoyl__phosphate_synthase,_small_subunit_Clo1313_1267 or GenBank_carbamoyl__phosphate_synthase,_large_subunit_Clo1313_1268 or GenBank_carbamoyl__phosphate_synthase,_small_subunit_Clo1313_2559 or GenBank_carbamoyl__phosphate_synthase,_large_subunit_Clo1313_2560
   KEGG R11323

Genes: GenBank_Glu/Leu/Phe/Val_dehydrogenase_Clo1313_1847, GenBank_glutamine_synthetase_catalytic_region_Clo1313_1357, GenBank_glutamine_synthetase,_type_I_Clo1313_2031, GenBank_glutamine_synthetase_catalytic_region_Clo1313_2038, GenBank_glutamine_synthetase_catalytic_region_Clo1313_2303, GenBank_glutamyl__tRNAGln_amidotransferase,_A_subunit_Clo1313_1182, GenBank_glutamyl__tRNAGln_amidotransferase,_A_subunit_Clo1313_2305, GenBank_glutamyl__tRNAGln_amidotransferase,_B_subunit_Clo1313_1183, GenBank_glutamyl__tRNAGln_amidotransferase,_B_subunit_Clo1313_2304, GenBank_imidazole_glycerol_phosphate_synthase,_glutamine_amidotransferase_subunit_Clo1313_0427, GenBank_imidazoleglycerol_phosphate_synthase,_cyclase_subunit_Clo1313_0429, Clo1313_1849, GenBank_CTP_synthase_Clo1313_2597, GenBank_GMP_synthase,_large_subunit_Clo1313_1846, GenBank_asparagine_synthase_glutamine__hydrolyzing_Clo1313_1681, GenBank_carbamoyl__phosphate_synthase,_small_subunit_Clo1313_1267, GenBank_carbamoyl__phosphate_synthase,_large_subunit_Clo1313_1268, GenBank_carbamoyl__phosphate_synthase,_small_subunit_Clo1313_2559, GenBank_carbamoyl__phosphate_synthase,_large_subunit_Clo1313_2560

Subsystem: Glutamate metabolism